S-Adenosyl-L-Methionine Biosynthesis (SMP0426594)

Organism: Aeromonas hydrophila subsp. hydrophila ATCC 7966
Category: Metabolite Pathway / Metabolic
Propagated by homology from SMP0000857

Summary
S-adenosyl-L-methionine biosynthesis(SAM) is synthesized in the cytosol of the cell from L-methionine and ATP. This reaction is catalyzed by methionine adenosyltransferase. L methione is taken up from the environment through a complex reaction coupled transport and then proceeds too synthesize the s adenosylmethionine through a adenosylmethionine synthase. S-adenosylmethionine then interacts with a hydrogen ion through an adenosylmethionine decarboxylase resulting in a carbon dioxide and a S-adenosyl 3-methioninamine. This compound interacts with a putrescine through a spermidine synthase resulting in a spermidine, a hydrogen ion and a S-methyl-5'-thioadenosine. The latter compound is degraded by interacting with a water molecule through a 5' methylthioadenosine nucleosidase resulting in an adenine and a S-methylthioribose which is then release into the environment